Alanine, aspartate and glutamate metabolism in Saccharomyces cerevisiae S288C
Subsystem of Model Exported from COBRA Toolbox (hongzhonglu/yeast_GEM_multi_omics_analysis), a genome-scale metabolic model of Saccharomyces cerevisiae S288C. It holds 19 reactions and 21 genes.

1. 1-pyrroline-5-carboxylate dehydrogenase
   1-pyrroline-5-carboxylate + 2 H2O + NAD => H+ + L-glutamate + NADH  (cytoplasm)
   Genes: PUT2 [YHR037W]
   Note: rxnDirection curated (PR #227)

2. aspartate transaminase
   L-glutamate + oxaloacetate => 2-oxoglutarate + L-aspartate  (cytoplasm)
   Genes: AAT1 [YKL106W]

3. L-alanine transaminase
   2-oxoglutarate + L-alanine <=> L-glutamate + pyruvate  (cytoplasm)
   Genes: ALT1 [YLR089C]

4. alanine glyoxylate aminotransferase
   glyoxylate + L-alanine => L-glycine + pyruvate  (cytoplasm)
   Genes: AGX1 [YFL030W]

5. L-Alanine:2-oxoglutarate aminotransferase
   2-oxoglutarate + L-alanine <=> L-glutamate + pyruvate  (cytoplasm)
   Genes: ALT2 [YDR111C]
   Note: added after new annotation (PR #142)

6. aspartate transaminase
   2-oxoglutarate + L-aspartate <=> L-glutamate + oxaloacetate  (cytoplasm)
   Genes: AAT2 [YLR027C]

7. glutamate decarboxylase
   H+ + L-glutamate => CO2 + gamma-aminobutyrate  (cytoplasm)
   Genes: GAD1 [YMR250W]

8. 4-aminobutyrate transaminase
   2-oxoglutarate + gamma-aminobutyrate => L-glutamate + succinic semialdehyde  (cytoplasm)
   Genes: UGA1 [YGR019W]

9. glutamate dehydrogenase (NAD)
   H2O + L-glutamate + NAD => 2-oxoglutarate + ammonium + H+ + NADH  (cytoplasm)
   Genes: GDH2 [YDL215C]

10. glutamate dehydrogenase (NADP)
   2-oxoglutarate + ammonium + H+ + NADPH => H2O + L-glutamate + NADP(+)  (cytoplasm)
   Genes: GDH3 [YAL062W] or GDH1 [YOR375C]

11. glutamine synthetase
   ammonium + ATP + L-glutamate => ADP + H+ + L-glutamine + phosphate  (cytoplasm)
   Genes: GLN1 [YPR035W]

12. asparagine synthase (glutamine-hydrolysing)
   ATP + H2O + L-aspartate + L-glutamine => AMP + diphosphate + H+ + L-asparagine + L-glutamate  (cytoplasm)
   Genes: ASN2 [YGR124W] or ASN1 [YPR145W]

13. L-asparaginase
   H2O + L-asparagine => ammonium + L-aspartate  (cytoplasm)
   Genes: ASP1 [YDR321W]

14. glutamate synthase (NADH2)
   2-oxoglutarate + H+ + L-glutamine + NADH => 2 L-glutamate + NAD  (cytoplasm)
   Genes: GLT1 [YDL171C]

15. glutamine-fructose-6-phosphate transaminase
   D-fructose 6-phosphate + L-glutamine => alpha-D-glucosamine 6-phosphate + L-glutamate  (cytoplasm)
   Genes: YMR084W or GFA1 [YKL104C]
   Note: alternative MetaNetX ID MNXR124393 (PR #220)

16. succinate-semialdehyde dehydrogenase (NADP)
   H2O + NADP(+) + succinic semialdehyde => 2 H+ + NADPH + succinate  (cytoplasm)
   Genes: UGA2 [YBR006W]

17. Monoamide of a dicarboxylic acid amidohydrolase
   H2O + 2-Oxoglutaramate <=> 2-oxoglutarate + ammonium  (cytoplasm)
   Genes: NIT3 [YLR351C]
   Note: added after new annotation (PR #142)

18. threo-3-hydroxy-L-aspartate ammonia-lyase
   Threo-3-hydroxy-L-aspartate <=> ammonium + oxaloacetate  (cytoplasm)
   Genes: SRY1 [YKL218C]
   Note: added after new annotation (PR #142)

19. aspartate transaminase
   2-oxoglutarate + L-aspartate <=> L-glutamate + oxaloacetate  (cytoplasm)
   Genes: AAT2 [YLR027C]